AcholeplasmataceaeBacterium.mdl (vicru93/Community-scale-metabolic-modelling-in-AD): biotin biosynthesis I
Organism: an organism or community that the file does not name
6 reactions and 7 genes.
The model file names no subsystems; reactions are grouped by the subsystem or pathway that their identifiers have in BiGG, VMH, KEGG or MetaCyc, so a group may be only a fragment of its pathway.

1. 3-oxo-glutaryl-[acp] methyl ester synthase (rxn47768_c0)
   Malonyl-acyl-carrierprotein- + Malonyl-acp-methyl-ester ⇌ CO2 + ACP + 3-Ketoglutaryl-ACP-methyl-ester  (cytosol)
   Genes: (REF_Acholeplasmataceae_bacterium_RAST.CDS.1017_mRNA and REF_Acholeplasmataceae_bacterium_RAST.CDS.1017) or REF_Acholeplasmataceae_bacterium_RAST.CDS.701

2. 3-oxo-glutaryl-[acp] methyl ester reductase (rxn21857_c0), EC 1.1.1.100
   NADPH + H+ + 3-Ketoglutaryl-ACP-methyl-ester ⇌ NADP + 3-Hydroxyglutaryl-ACP-methyl-ester  (cytosol)
   Genes: REF_Acholeplasmataceae_bacterium_RAST.CDS.1018
   MetaNetX MNXR113491

3. RXN-11477 (rxn21858_c0), EC 4.2.1.59
   3-Hydroxyglutaryl-ACP-methyl-ester → H2O + Enoylglutaryl-ACP-methyl-esters  (cytosol)
   Genes: REF_Acholeplasmataceae_bacterium_RAST.CDS.1016_mRNA and REF_Acholeplasmataceae_bacterium_RAST.CDS.1016
   MetaNetX MNXR102159

4. 3-oxo-pimeloyl-[acp] methyl ester reductase (rxn21861_c0), EC 1.1.1.100
   NADPH + H+ + 3-Ketopimeloyl-ACP-methyl-esters ⇌ NADP + 3-hydroxypimeloyl-ACP-methyl-esters  (cytosol)
   Genes: REF_Acholeplasmataceae_bacterium_RAST.CDS.1018
   MetaNetX MNXR113493

5. RXN-11481 (rxn21862_c0), EC 4.2.1.59
   3-hydroxypimeloyl-ACP-methyl-esters → H2O + Enoylpimeloyl-ACP-methyl-esters  (cytosol)
   Genes: REF_Acholeplasmataceae_bacterium_RAST.CDS.1016_mRNA and REF_Acholeplasmataceae_bacterium_RAST.CDS.1016
   MetaNetX MNXR102206

6. RXN-11482 (rxn21863_c0), EC 1.3.1.10
   NADPH + H+ + Enoylpimeloyl-ACP-methyl-esters ⇌ NADP + O-[S-(6-methoxycarbonylhexanoyl)pantetheine-4'-phosphoryl]-L-serine(1-) residue  (cytosol)
   Genes: REF_Acholeplasmataceae_bacterium_RAST.CDS.1020

Genes: REF_Acholeplasmataceae_bacterium_RAST.CDS.1018, REF_Acholeplasmataceae_bacterium_RAST.CDS.1017_mRNA, REF_Acholeplasmataceae_bacterium_RAST.CDS.1017, REF_Acholeplasmataceae_bacterium_RAST.CDS.701, REF_Acholeplasmataceae_bacterium_RAST.CDS.1016_mRNA, REF_Acholeplasmataceae_bacterium_RAST.CDS.1016, REF_Acholeplasmataceae_bacterium_RAST.CDS.1020